Benzoate degradation in Lactobacillus jensenii 1153
Subsystem of Lactobacillus jensenii 1153 (Tjmoutinho/Lactobacillus), a genome-scale metabolic model of Lactobacillus jensenii 1153. It holds 3 reactions and 2 genes.
The model file names no subsystems; reactions are grouped by the subsystem or pathway that their identifiers have in BiGG, VMH, KEGG or MetaCyc, so a group may be only a fragment of its pathway.

1. (S)-3-Hydroxybutanoyl-CoA:NADP+ oxidoreductase (rxn01452_c), EC 1.1.1.157
   NADP + (S)-3-Hydroxybutyryl-CoA ⇌ NADPH + H+ + Acetoacetyl-CoA  (cytosol)
   Genes: 440497_._10_._peg_._245 or 440497_._10_._peg_._245

2. 4-Carboxymuconolactone carboxy-lyase (rxn02483_c), EC 4.1.1.44
   H+ + 4-Carboxymuconolactone → CO2 + 3-oxoadipate-enol-lactone  (cytosol)
   Genes: 440497_._10_._peg_._583

3. 4-hydroxybenzoate,NADH:oxygen oxidoreductase (1-hydroxylating, decarboxylating) (rxn00961_c), EC 1.14.13.64
   H2O + NAD + CO2 + Quinol → NADH + O2 + 2 H+ + 4-Hydroxybenzoate  (cytosol)

Genes: 440497_._10_._peg_._245, 440497_._10_._peg_._583